KBase model GCF_000008465.1: Pentose phosphate pathway
Organism: Idiomarina loihiensis L2TR
9 reactions and 7 genes.
The model file names no subsystems; reactions are grouped by the subsystem or pathway that their identifiers have in BiGG, VMH, KEGG or MetaCyc, so a group may be only a fragment of its pathway.

- ATP + D-Ribose <=> ADP + H+ + ribose-5-phosphate in the cytosol. ATP:D-ribose 5-phosphotransferase (EC 2.7.1.15), encoded by IL_RS02470. KEGG R01051.
- ribose-5-phosphate <=> D-Ribulose5-phosphate in the cytosol. D-ribose-5-phosphate aldose-ketose-isomerase (EC 5.3.1.6), encoded by rpiA. KEGG R01056.
- D-Ribulose5-phosphate <=> D-Xylulose5-phosphate in the cytosol. D-Ribulose-5-phosphate 3-epimerase (EC 5.1.3.1), encoded by rpe. KEGG R01529.
- Glyceraldehyde3-phosphate + Sedoheptulose7-phosphate <=> ribose-5-phosphate + D-Xylulose5-phosphate in the cytosol. Sedoheptulose-7-phosphate:D-glyceraldehyde-3-phosphate glycolaldehyde transferase (EC 2.2.1.1), encoded by tkt. KEGG R01641.
- ATP + ribose-5-phosphate <=> AMP + H+ + PRPP in the cytosol. ATP:D-ribose-5-phosphate diphosphotransferase (EC 2.7.6.1), encoded by IL_RS04720. KEGG R01049.
- Ribose 1-phosphate <=> ribose-5-phosphate in the cytosol. D-Ribose 1,5-phosphomutase (EC 5.4.2.2, 5.4.2.7), encoded by IL_RS09655. KEGG R01057.
- deoxyribose-1-phosphate <=> deoxyribose-5-phosphate in the cytosol. 2-Deoxy-D-ribose 1-phosphate 1,5-phosphomutase (EC 5.4.2.7), encoded by IL_RS09655. KEGG R02749.
- deoxyribose-5-phosphate <=> Acetaldehyde + Glyceraldehyde3-phosphate in the cytosol. 2-deoxy-D-ribose-5-phosphate acetaldehyde-lyase (D-glyceraldehyde-3-phosphate-forming) (EC 4.1.2.4), encoded by deoC. KEGG R01066.
- ADP + H+ + deoxyribose-5-phosphate <=> ATP + Thyminose in the cytosol. Deoxyribokinase (EC 2.7.1.15), encoded by IL_RS02470. KEGG R02750.